A KEGG organism pathway
Organism: Natrinema pallidum (Prokaryotes > Archaea > Methanobacteriota > Natrinema) (part 1 of 2)
The steps and any description are KEGG's general ones. This genome's genes are matched to them by orthology.

Reaction sequence 1:
(1) 5-Amino-6-(1-D-ribitylamino)uracil <=> 5-Amino-5-(4-hydroxybenzyl)-6-(D-ribitylimino)-5,6-dihydrouracil. 5-Amino-6-(1-D-ribitylamino)uracil + L-Tyrosine + S-Adenosyl-L-methionine <=> 5-Amino-5-(4-hydroxybenzyl)-6-(D-ribitylimino)-5,6-dihydrouracil + Iminoglycine + L-Methionine + 5'-Deoxyadenosine (R12161, EC 2.5.1.147). Catalysed by 5-amino-6-(D-ribitylamino)uracil---L-tyrosine 4-hydroxyphenyl transferase: cofH (FGF80_13885).
(2) 5-Amino-5-(4-hydroxybenzyl)-6-(D-ribitylimino)-5,6-dihydrouracil <=> 7,8-Didemethyl-8-hydroxy-5-deazariboflavin. 5-Amino-5-(4-hydroxybenzyl)-6-(D-ribitylimino)-5,6-dihydrouracil + S-Adenosyl-L-methionine <=> 7,8-Didemethyl-8-hydroxy-5-deazariboflavin + Ammonia + L-Methionine + 5'-Deoxyadenosine (R12162, EC 4.3.1.32). Catalysed by 7,8-didemethyl-8-hydroxy-5-deazariboflavin synthase: cofG (FGF80_13915).
(3) New starting compound: (2S)-2-Phospholactate <=> (2S)-Lactyl-2-diphospho-5'-guanosine. (2S)-2-Phospholactate + GTP <=> (2S)-Lactyl-2-diphospho-5'-guanosine + Diphosphate (R09397, EC 2.7.7.68). Catalysed by 2-phospho-L-lactate/phosphoenolpyruvate guanylyltransferase: cofC (FGF80_13920).
(4) (2S)-Lactyl-2-diphospho-5'-guanosine + 7,8-Didemethyl-8-hydroxy-5-deazariboflavin <=> Coenzyme F420-0. 7,8-Didemethyl-8-hydroxy-5-deazariboflavin + (2S)-Lactyl-2-diphospho-5'-guanosine <=> Coenzyme F420-0 + GMP (R09398, EC 2.7.8.28). Catalysed by LPPG:FO 2-phospho-L-lactate transferase: FGF80_01720.
(5) Coenzyme F420-0 <=> Coenzyme F420-1. Coenzyme F420-0 + GTP + L-Glutamate <=> Coenzyme F420-1 + GDP + Orthophosphate (R09399, EC 6.3.2.31). Catalysed by coenzyme F420-0:L-glutamate ligase / coenzyme F420-1:gamma-L-glutamate ligase: FGF80_09570.
(6) Coenzyme F420-1 <=> Coenzyme F420. Coenzyme F420-1 + GTP + L-Glutamate <=> Coenzyme F420 + GDP + Orthophosphate (R09400, EC 6.3.2.34). Catalysed by coenzyme F420-0:L-glutamate ligase / coenzyme F420-1:gamma-L-glutamate ligase: FGF80_09570.

Reaction sequence 2:
(1) D-Gluconic acid <=> 2-Dehydro-3-deoxy-D-gluconate. D-Gluconic acid <=> 2-Dehydro-3-deoxy-D-gluconate + H2O (R01538, EC 4.2.1.140). Catalysed by gluconate/galactonate dehydratase: FGF80_03725.
(2) 2-Dehydro-3-deoxy-D-gluconate <=> 2-Dehydro-3-deoxy-6-phospho-D-gluconate. ATP + 2-Dehydro-3-deoxy-D-gluconate <=> ADP + 2-Dehydro-3-deoxy-6-phospho-D-gluconate (R01541, EC 2.7.1.45). Catalysed by 2-dehydro-3-deoxygluconokinase: FGF80_07005.
(3) 2-Dehydro-3-deoxy-6-phospho-D-gluconate <=> D-Glyceraldehyde 3-phosphate + Pyruvate (R05605, EC 4.1.2.14). Catalysed by 2-dehydro-3-deoxyphosphogluconate aldolase / (4S)-4-hydroxy-2-oxoglutarate aldolase: FGF80_03730.
(4) D-Glyceraldehyde 3-phosphate <=> 3-Phospho-D-glyceroyl phosphate. D-Glyceraldehyde 3-phosphate + Orthophosphate + NAD+ <=> 3-Phospho-D-glyceroyl phosphate + NADH + H+ (R01061, EC 1.2.1.59). Catalysed by glyceraldehyde-3-phosphate dehydrogenase (NAD(P)+) (phosphorylating): FGF80_16250. Alternatively: D-Glyceraldehyde 3-phosphate + Orthophosphate + NADP+ <=> 3-Phospho-D-glyceroyl phosphate + NADPH + H+ (R01063, EC 1.2.1.59). Catalysed by glyceraldehyde-3-phosphate dehydrogenase (NAD(P)+) (phosphorylating): FGF80_16250.
(5) 3-Phospho-D-glyceroyl phosphate <=> 3-Phospho-D-glycerate. ATP + 3-Phospho-D-glycerate <=> ADP + 3-Phospho-D-glyceroyl phosphate (R01512, EC 2.7.2.3). Catalysed by phosphoglycerate kinase: pgk (FGF80_10990).

Reaction sequence 3:
(1) Nitrate <=> Nitrite. Nitrite + Acceptor + H2O <=> Nitrate + Reduced acceptor (R00798, EC 1.7.99.-). Catalysed by nitrate reductase / nitrite oxidoreductase, alpha subunit: FGF80_11630; nitrate reductase / nitrite oxidoreductase, beta subunit: FGF80_11625; assimilatory nitrate reductase catalytic subunit: FGF80_01020.
(2) Nitrite <=> Ammonia. Ammonia + 2 H2O + 6 Oxidized ferredoxin <=> Nitrite + 6 Reduced ferredoxin + 6 H+ (R00790, EC 1.7.7.1). Catalysed by ferredoxin-nitrite reductase: FGF80_01025, FGF80_16740.

Reaction sequence 4:
(1) Phosphoenolpyruvate + CO2 <=> Oxaloacetate. Orthophosphate + Oxaloacetate <=> H2O + Phosphoenolpyruvate + CO2 (R00345, EC 4.1.1.31). Catalysed by phosphoenolpyruvate carboxylase: FGF80_03825.
(2) Oxaloacetate <=> (S)-Malate. (S)-Malate + NAD+ <=> Oxaloacetate + NADH + H+ (R00342, EC 1.1.1.37). Catalysed by malate dehydrogenase: FGF80_17185.

Reaction sequence 5 (genes listed for only part of it):
(1) Oxaloacetate + Acetyl-CoA <=> Citrate. Citrate + CoA <=> Acetyl-CoA + H2O + Oxaloacetate (R00351, EC 2.3.3.1). Catalysed by citrate synthase: FGF80_06945.
(2) Citrate <=> cis-Aconitate. Citrate <=> cis-Aconitate + H2O (R01325, EC 4.2.1.3). Catalysed by aconitate hydratase: FGF80_07980.
(3) cis-Aconitate <=> Isocitrate. Isocitrate <=> cis-Aconitate + H2O (R01900, EC 4.2.1.3). Catalysed by aconitate hydratase: FGF80_07980.
(4) Isocitrate <=> Oxalosuccinate. Isocitrate + NADP+ <=> Oxalosuccinate + NADPH + H+ (R01899, EC 1.1.1.42). Catalysed by isocitrate dehydrogenase: icd (FGF80_15180).
(5) Oxalosuccinate <=> 2-Oxoglutarate. Oxalosuccinate <=> 2-Oxoglutarate + CO2 (R00268, EC 1.1.1.42). Catalysed by isocitrate dehydrogenase: icd.
(6) 2-Oxoglutarate <=> L-Glutamate. L-Glutamate + NADP+ + H2O <=> 2-Oxoglutarate + Ammonia + NADPH + H+ (R00248, EC 1.4.1.3). Catalysed by glutamate dehydrogenase (NAD(P)+): FGF80_05250, FGF80_06790, FGF80_12930, FGF80_17500.
(7) L-Glutamate <=> L-threo-3-Methylaspartate. L-threo-3-Methylaspartate <=> L-Glutamate (R00262, EC 5.4.99.1). Catalysed by methylaspartate mutase sigma subunit: FGF80_06750, FGF80_10940; methylaspartate mutase epsilon subunit: FGF80_10935.
(8) L-threo-3-Methylaspartate <=> Mesaconate. L-threo-3-Methylaspartate <=> Mesaconate + Ammonia (R03696, EC 4.3.1.2). Catalysed by methylaspartate ammonia-lyase: FGF80_10930.
(9) Mesaconate <=> 2-Methylfumaryl-CoA. Succinyl-CoA + Mesaconate <=> Succinate + 2-Methylfumaryl-CoA (R10904, EC 2.8.3.26). Catalysed by succinyl-CoA:mesaconate CoA transferase: FGF80_10945.
(10) 2-Methylfumaryl-CoA <=> L-erythro-3-Methylmalyl-CoA. L-erythro-3-Methylmalyl-CoA <=> 2-Methylfumaryl-CoA + H2O (R05076, EC 4.2.1.148). Catalysed by 2-methylfumaryl-CoA hydratase: FGF80_10925.
(11) L-erythro-3-Methylmalyl-CoA <=> Glyoxylate. Propanoyl-CoA + Glyoxylate <=> L-erythro-3-Methylmalyl-CoA (R00934, EC 4.1.3.24). Catalysed by beta-methylmalyl-CoA/(S)-malyl-CoA lyase: FGF80_10920.
(12) Glyoxylate + Acetyl-CoA <=> L-Malyl-CoA. Reaction R00473. No gene is listed for this step.
(13) L-Malyl-CoA <=> (S)-Malate. Reaction R10612. No gene is listed for this step.
(14) (S)-Malate <=> Oxaloacetate. Reaction R00342 (FGF80_17185), as in step 2 of reaction sequence 4.

Reaction sequence 6 (genes listed for only part of it):
(1) Acetyl-CoA <=> Pyruvate. 2 Reduced ferredoxin + Acetyl-CoA + CO2 + 2 H+ <=> 2 Oxidized ferredoxin + Pyruvate + CoA (R01196, EC 1.2.7.1, 1.2.7.11). Catalysed by pyruvate ferredoxin oxidoreductase alpha subunit: FGF80_12800; pyruvate ferredoxin oxidoreductase beta subunit: FGF80_12805; 2-oxoglutarate/2-oxoacid ferredoxin oxidoreductase subunit alpha: FGF80_03565; 2-oxoglutarate/2-oxoacid ferredoxin oxidoreductase subunit beta: FGF80_03570.
(2) Pyruvate <=> Phosphoenolpyruvate. ATP + Pyruvate + H2O <=> AMP + Phosphoenolpyruvate + Orthophosphate (R00199, EC 2.7.9.2). Catalysed by pyruvate, water dikinase: ppsA (FGF80_14360).
(3) Phosphoenolpyruvate <=> Oxaloacetate. Reaction R00345 (FGF80_03825), as in step 1 of reaction sequence 4.
(4) Oxaloacetate <=> (S)-Malate. Reaction R00342 (FGF80_17185), as in step 2 of reaction sequence 4.
(5) (S)-Malate <=> Fumarate. (S)-Malate <=> Fumarate + H2O (R01082, EC 4.2.1.2). Catalysed by fumarate hydratase, class II: FGF80_09960.
(6) Fumarate <=> Succinate. Quinone + Succinate <=> Hydroquinone + Fumarate (R02164, EC 1.3.5.1). Catalysed by succinate dehydrogenase flavoprotein subunit: FGF80_11760, FGF80_11820; succinate dehydrogenase iron-sulfur subunit: FGF80_11815; succinate dehydrogenase cytochrome b subunit: sdhC (FGF80_11805); succinate dehydrogenase membrane anchor subunit: FGF80_11810.
(7) Succinate <=> Succinyl-CoA. ATP + Succinate + CoA <=> ADP + Orthophosphate + Succinyl-CoA (R00405, EC 6.2.1.5). Catalysed by succinyl-CoA synthetase alpha subunit: sucD (FGF80_02605); succinyl-CoA synthetase beta subunit: sucC (FGF80_02600).
(8) Succinyl-CoA <=> 2-Oxoglutarate. 2 Reduced ferredoxin + Succinyl-CoA + CO2 + 2 H+ <=> 2 Oxidized ferredoxin + 2-Oxoglutarate + CoA (R01197, EC 1.2.7.11, 1.2.7.3). Catalysed by 2-oxoglutarate/2-oxoacid ferredoxin oxidoreductase subunit alpha: FGF80_03565; 2-oxoglutarate/2-oxoacid ferredoxin oxidoreductase subunit beta: FGF80_03570.
(9) 2-Oxoglutarate <=> Isocitrate. Isocitrate + NADP+ <=> 2-Oxoglutarate + CO2 + NADPH + H+ (R00267, EC 1.1.1.42). Catalysed by isocitrate dehydrogenase: icd.
(10) Isocitrate <=> cis-Aconitate. Reaction R01900 (FGF80_07980), as in step 3 of reaction sequence 5.
(11) cis-Aconitate <=> Citrate. Reaction R01325 (FGF80_07980), as in step 2 of reaction sequence 5.
(12) Citrate <=> (3S)-Citryl-CoA. Reaction R01322. No gene is listed for this step.
(13) (3S)-Citryl-CoA <=> Oxaloacetate + Acetyl-CoA. Reaction R00354. No gene is listed for this step.

Reaction sequence 7 (genes listed for only part of it):
(1) Acetyl-CoA <=> Pyruvate. Reaction R01196 (FGF80_12800, FGF80_12805, FGF80_03565, FGF80_03570), as in step 1 of reaction sequence 6.
(2) Pyruvate <=> Phosphoenolpyruvate. Reaction R00199 (ppsA), as in step 2 of reaction sequence 6.
(3) Phosphoenolpyruvate <=> Oxaloacetate. Reaction R00345 (FGF80_03825), as in step 1 of reaction sequence 4.
(4) Oxaloacetate <=> (S)-Malate. Reaction R00342 (FGF80_17185), as in step 2 of reaction sequence 4.
(5) (S)-Malate <=> Fumarate. Reaction R01082 (FGF80_09960), as in step 5 of reaction sequence 6.
(6) Fumarate <=> Succinate. Reaction R02164 (FGF80_11760, FGF80_11820, FGF80_11815, sdhC, FGF80_11810), as in step 6 of reaction sequence 6.
(7) Succinate <=> Succinyl-CoA. Reaction R00405 (sucD, sucC), as in step 7 of reaction sequence 6.
(8) Succinyl-CoA <=> Succinate semialdehyde. Reaction R09280. No gene is listed for this step.
(9) Succinate semialdehyde <=> 4-Hydroxybutanoic acid. Reaction R09281. No gene is listed for this step.
(10) 4-Hydroxybutanoic acid <=> 4-Hydroxybutyryl-CoA. Reaction R09279. No gene is listed for this step.
(11) 4-Hydroxybutyryl-CoA <=> Crotonoyl-CoA. Reaction R10782. No gene is listed for this step.
(12) Crotonoyl-CoA <=> (S)-3-Hydroxybutanoyl-CoA. (S)-3-Hydroxybutanoyl-CoA <=> Crotonoyl-CoA + H2O (R03026, EC 4.2.1.17). Catalysed by enoyl-CoA hydratase / 3-hydroxyacyl-CoA dehydrogenase: FGF80_06100, FGF80_11730.
(13) (S)-3-Hydroxybutanoyl-CoA <=> Acetoacetyl-CoA. (S)-3-Hydroxybutanoyl-CoA + NAD+ <=> Acetoacetyl-CoA + NADH + H+ (R01975, EC 1.1.1.35). Catalysed by enoyl-CoA hydratase / 3-hydroxyacyl-CoA dehydrogenase: FGF80_06100, FGF80_11730.
(14) Acetoacetyl-CoA <=> Acetyl-CoA. 2 Acetyl-CoA <=> CoA + Acetoacetyl-CoA (R00238, EC 2.3.1.16, 2.3.1.9). Catalysed by acetyl-CoA C-acetyltransferase: FGF80_01810, FGF80_11335, FGF80_11345, FGF80_13055; acetyl-CoA acyltransferase: FGF80_12745, FGF80_15880, FGF80_15955, FGF80_16035.

Reaction sequence 8 (genes listed for only part of it):
(1) CO2 + D-Ribulose 1,5-bisphosphate <=> 3-Phospho-D-glycerate. D-Ribulose 1,5-bisphosphate + CO2 + H2O <=> 2 3-Phospho-D-glycerate (R00024, EC 4.1.1.39). Catalysed by ribulose-bisphosphate carboxylase large chain: rbcL (FGF80_02615).
(2) 3-Phospho-D-glycerate <=> 3-Phospho-D-glyceroyl phosphate. Reaction R01512 (pgk), as in step 5 of reaction sequence 2.
(3) 3-Phospho-D-glyceroyl phosphate <=> D-Glyceraldehyde 3-phosphate. Reaction R01061 (FGF80_16250), as in step 4 of reaction sequence 2. Alternatively: Reaction R01063 (FGF80_16250), as in step 4 of reaction sequence 2.
(4) D-Glyceraldehyde 3-phosphate <=> Glycerone phosphate (R01015, EC 5.3.1.1). Catalysed by triosephosphate isomerase (TIM): tpiA (FGF80_01770).
(5) D-Glyceraldehyde 3-phosphate + Glycerone phosphate <=> D-Fructose 1,6-bisphosphate. D-Fructose 1,6-bisphosphate <=> Glycerone phosphate + D-Glyceraldehyde 3-phosphate (R01068, EC 4.1.2.13). Catalysed by fructose-bisphosphate aldolase, class I: FGF80_12975; fructose-bisphosphate aldolase / 2-amino-3,7-dideoxy-D-threo-hept-6-ulosonate synthase: FGF80_14890.
(6) D-Fructose 1,6-bisphosphate <=> D-Fructose 6-phosphate. D-Fructose 1,6-bisphosphate + H2O <=> D-Fructose 6-phosphate + Orthophosphate (R00762, EC 3.1.3.11). Catalysed by fructose-1,6-bisphosphatase I: FGF80_12970.
(7) D-Fructose 6-phosphate + D-Glyceraldehyde 3-phosphate <=> D-Erythrose 4-phosphate + D-Xylulose 5-phosphate. Reaction R01067. No gene is listed for this step.
(8) D-Erythrose 4-phosphate + Glycerone phosphate <=> Sedoheptulose 1,7-bisphosphate. Sedoheptulose 1,7-bisphosphate <=> Glycerone phosphate + D-Erythrose 4-phosphate (R01829, EC 4.1.2.13). Catalysed by fructose-bisphosphate aldolase, class I: FGF80_12975.
(9) From the product of step 7: D-Erythrose 4-phosphate + D-Fructose 6-phosphate <=> Sedoheptulose 7-phosphate + D-Glyceraldehyde 3-phosphate. Reaction R08575. No gene is listed for this step.
(10) From the product of step 8: Sedoheptulose 1,7-bisphosphate <=> Sedoheptulose 7-phosphate. Reaction R01845. No gene is listed for this step.
(11) Sedoheptulose 7-phosphate + D-Glyceraldehyde 3-phosphate <=> D-Ribose 5-phosphate + D-Xylulose 5-phosphate. Reaction R01641. No gene is listed for this step.
(12) D-Ribose 5-phosphate <=> D-Ribulose 5-phosphate (R01056, EC 5.3.1.6). Catalysed by ribose 5-phosphate isomerase A: rpiA (FGF80_17310).
(13) From the product of step 11: D-Xylulose 5-phosphate <=> D-Ribulose 5-phosphate. Reaction R01529. No gene is listed for this step.
(14) D-Ribulose 5-phosphate <=> D-Ribulose 1,5-bisphosphate. Reaction R01523. No gene is listed for this step.

Reaction sequence 9 (genes listed for only part of it):
(1) Glycine <=> L-Serine. 5,10-Methylenetetrahydrofolate + Glycine + H2O <=> Tetrahydrofolate + L-Serine (R00945, EC 2.1.2.1). Catalysed by glycine hydroxymethyltransferase: FGF80_11400.
(2) L-Serine <=> Hydroxypyruvate. L-Serine + Glyoxylate <=> Hydroxypyruvate + Glycine (R00588, EC 2.6.1.45). Catalysed by alanine-glyoxylate transaminase / serine-glyoxylate transaminase / serine-pyruvate transaminase: FGF80_09750.
(3) Hydroxypyruvate <=> D-Glycerate. Reaction R01388. No gene is listed for this step.
(4) D-Glycerate <=> 2-Phospho-D-glycerate. D-Glycerate + ATP <=> 2-Phospho-D-glycerate + ADP (R08572, EC 2.7.1.165). Catalysed by glycerate 2-kinase: FGF80_14715.
(5) 2-Phospho-D-glycerate <=> Phosphoenolpyruvate. 2-Phospho-D-glycerate <=> Phosphoenolpyruvate + H2O (R00658, EC 4.2.1.11). Catalysed by enolase 1/2/3: FGF80_03225.
(6) Phosphoenolpyruvate <=> Oxaloacetate. Reaction R00345 (FGF80_03825), as in step 1 of reaction sequence 4.
(7) Oxaloacetate <=> (S)-Malate. Reaction R00342 (FGF80_17185), as in step 2 of reaction sequence 4.
(8) (S)-Malate <=> L-Malyl-CoA. Reaction R01256. No gene is listed for this step.
(9) L-Malyl-CoA <=> Glyoxylate. Reaction R00473. No gene is listed for this step.
(10) Glyoxylate <=> Glycine. Reaction R00588 (FGF80_09750), as in step 2 of reaction sequence 9.

Reaction sequence 10 (genes listed for only part of it):
(1) D-Gluconic acid <=> 2-Dehydro-3-deoxy-D-gluconate. Reaction R01538 (FGF80_03725), as in step 1 of reaction sequence 2.
(2) 2-Dehydro-3-deoxy-D-gluconate <=> D-Glyceraldehyde + Pyruvate. Reaction R08570. No gene is listed for this step.
(3) New starting compound: D-Galactonate <=> 2-Dehydro-3-deoxy-D-galactonate. D-Galactonate <=> 2-Dehydro-3-deoxy-D-galactonate + H2O (R03033, EC 4.2.1.140, 4.2.1.6). Catalysed by galactonate dehydratase: dgoD (FGF80_09140); gluconate/galactonate dehydratase: FGF80_03725.
(4) 2-Dehydro-3-deoxy-D-galactonate <=> D-Glyceraldehyde + Pyruvate. Reaction R10616. No gene is listed for this step.
(5) D-Glyceraldehyde <=> D-Glycerate. D-Glyceraldehyde + H2O + Oxidized ferredoxin <=> D-Glycerate + H+ + Reduced ferredoxin (R08571, EC 1.2.7.5). Catalysed by aldehyde:ferredoxin oxidoreductase: FGF80_13710, FGF80_16055.

Reaction sequence 11 (genes listed for only part of it):
(1) L-Aspartate <=> 4-Phospho-L-aspartate. ATP + L-Aspartate <=> ADP + 4-Phospho-L-aspartate (R00480, EC 2.7.2.4). Catalysed by aspartate kinase: FGF80_00030.
(2) 4-Phospho-L-aspartate <=> L-Aspartate 4-semialdehyde. L-Aspartate 4-semialdehyde + Orthophosphate + NADP+ <=> 4-Phospho-L-aspartate + NADPH + H+ (R02291, EC 1.2.1.11). Catalysed by aspartate-semialdehyde dehydrogenase: asd (FGF80_01690).
(3) L-Aspartate 4-semialdehyde <=> L-2,4-Diaminobutanoate. L-Glutamate + L-Aspartate 4-semialdehyde <=> 2-Oxoglutarate + L-2,4-Diaminobutanoate (R06977, EC 2.6.1.76). Catalysed by diaminobutyrate-2-oxoglutarate transaminase: FGF80_16875.
(4) L-2,4-Diaminobutanoate <=> N(gamma)-Acetyldiaminobutyrate. Reaction R06978. No gene is listed for this step.
(5) N(gamma)-Acetyldiaminobutyrate <=> Ectoine. Reaction R06979. No gene is listed for this step.

Reaction sequence 12 (genes listed for only part of it):
(1) beta-D-Glucose 6-phosphate <=> D-Glucono-1,5-lactone 6-phosphate. beta-D-Glucose 6-phosphate + NAD+ <=> D-Glucono-1,5-lactone 6-phosphate + NADH + H+ (R10907, EC 1.1.1.388). Catalysed by NAD+ dependent glucose-6-phosphate dehydrogenase: FGF80_15460.
(2) D-Glucono-1,5-lactone 6-phosphate <=> 6-Phospho-D-gluconate. Reaction R02035. No gene is listed for this step.
(3) 6-Phospho-D-gluconate <=> D-Ribulose 5-phosphate. 6-Phospho-D-gluconate + NADP+ <=> D-Ribulose 5-phosphate + CO2 + NADPH + H+ (R01528, EC 1.1.1.44). Catalysed by 6-phosphogluconate dehydrogenase: gnd (FGF80_08005). Alternatively: 6-Phospho-D-gluconate + NAD+ <=> D-Ribulose 5-phosphate + CO2 + NADH + H+ (R10221, EC 1.1.1.343). Catalysed by 6-phosphogluconate dehydrogenase: gnd.

Further reactions:
Acetyl-CoA <=> Malonyl-CoA. ATP + Acetyl-CoA + HCO3- <=> ADP + Orthophosphate + Malonyl-CoA (R00742, EC 6.4.1.2). Catalysed by acetyl-CoA/propionyl-CoA/long-chain acyl-CoA carboxylase, biotin carboxylase, biotin carboxyl carrier protein: FGF80_11240, FGF80_18115; acetyl-CoA/propionyl-CoA carboxylase carboxyl transferase subunit: FGF80_11225; acetyl-CoA/propionyl-CoA carboxylase, PccX subunit: FGF80_11230.
Propanoyl-CoA <=> (S)-Methylmalonyl-CoA. ATP + Propanoyl-CoA + HCO3- <=> ADP + Orthophosphate + (S)-Methylmalonyl-CoA (R01859, EC 6.4.1.3). Catalysed by acetyl-CoA/propionyl-CoA/long-chain acyl-CoA carboxylase, biotin carboxylase, biotin carboxyl carrier protein: FGF80_11240, FGF80_18115; acetyl-CoA/propionyl-CoA carboxylase carboxyl transferase subunit: FGF80_11225; acetyl-CoA/propionyl-CoA carboxylase, PccX subunit: FGF80_11230.
(S)-Methylmalonyl-CoA <=> (R)-Methylmalonyl-CoA. (R)-Methylmalonyl-CoA <=> (S)-Methylmalonyl-CoA (R02765, EC 5.1.99.1). Catalysed by methylmalonyl-CoA/ethylmalonyl-CoA epimerase: mce (FGF80_03550).
(R)-Methylmalonyl-CoA <=> Succinyl-CoA (R00833, EC 5.4.99.2). Catalysed by methylmalonyl-CoA mutase, N-terminal domain: FGF80_03540, FGF80_18175; methylmalonyl-CoA mutase, C-terminal domain: FGF80_13080.
Catechol <=> 2-Hydroxymuconate semialdehyde. Catechol + Oxygen <=> 2-Hydroxymuconate semialdehyde (R00816, EC 1.13.11.2). Catalysed by catechol 2,3-dioxygenase: FGF80_13785.
4-Methylcatechol <=> 2-Hydroxy-5-methyl-cis,cis-muconic semialdehyde. 4-Methylcatechol + Oxygen <=> 2-Hydroxy-5-methyl-cis,cis-muconic semialdehyde (R05295, EC 1.13.11.2). Catalysed by catechol 2,3-dioxygenase: FGF80_13785.
(R)-3-Hydroxybutanoyl-CoA <=> Crotonoyl-CoA. (R)-3-Hydroxybutanoyl-CoA <=> Crotonoyl-CoA + H2O (R03027, EC 4.2.1.55). Catalysed by 3-hydroxybutyryl-CoA dehydratase: FGF80_04760, FGF80_12190.
(2S)-Ethylmalonyl-CoA <=> (2R)-Ethylmalonyl-CoA (R09979, EC 5.1.99.1). Catalysed by methylmalonyl-CoA/ethylmalonyl-CoA epimerase: mce.
Glutaryl-CoA <=> Crotonoyl-CoA. Glutaryl-CoA + Electron-transferring flavoprotein <=> Crotonoyl-CoA + Reduced electron-transferring flavoprotein + CO2 (R02488, EC 1.3.8.6). Catalysed by glutaryl-CoA dehydrogenase: FGF80_15855.
D-Fructose 6-phosphate <=> alpha-D-Glucose 6-phosphate. alpha-D-Glucose 6-phosphate <=> D-Fructose 6-phosphate (R13199, EC 5.3.1.9). Catalysed by glucose-6-phosphate isomerase: FGF80_09040.
alpha-D-Glucose 6-phosphate <=> beta-D-Glucose 6-phosphate (R02739, EC 5.3.1.9). Catalysed by glucose-6-phosphate isomerase: FGF80_09040.
Phenylacetic acid <=> Phenylacetyl-CoA. ATP + Phenylacetic acid + CoA <=> AMP + Diphosphate + Phenylacetyl-CoA (R02539, EC 6.2.1.30). Catalysed by phenylacetate-CoA ligase: FGF80_18180.
Phenylacetyl-CoA <=> 2-(1,2-Epoxy-1,2-dihydrophenyl)acetyl-CoA. Phenylacetyl-CoA + Oxygen + NADPH + H+ <=> 2-(1,2-Epoxy-1,2-dihydrophenyl)acetyl-CoA + H2O + NADP+ (R09838, EC 1.14.13.149). Catalysed by ring-1,2-phenylacetyl-CoA epoxidase subunit PaaA: paaA (FGF80_18200); ring-1,2-phenylacetyl-CoA epoxidase subunit PaaB: FGF80_18205; ring-1,2-phenylacetyl-CoA epoxidase subunit PaaC: paaC (FGF80_18210).
2-(1,2-Epoxy-1,2-dihydrophenyl)acetyl-CoA <=> 2-Oxepin-2(3H)-ylideneacetyl-CoA (R09837, EC 5.3.3.18). Catalysed by 2-(1,2-epoxy-1,2-dihydrophenyl)acetyl-CoA isomerase: FGF80_18150.
3-Oxo-5,6-dehydrosuberyl-CoA <=> 5-Carboxy-2-pentenoyl-CoA. 3-Oxo-5,6-dehydrosuberyl-CoA + CoA <=> 5-Carboxy-2-pentenoyl-CoA + Acetyl-CoA (R09839, EC 2.3.1.223). Catalysed by 2-(1,2-epoxy-1,2-dihydrophenyl)acetyl-CoA isomerase: FGF80_18150.
(3S)-3-Hydroxyadipyl-CoA <=> 3-Oxoadipyl-CoA. (3S)-3-Hydroxyadipyl-CoA + NAD+ <=> 3-Oxoadipyl-CoA + NADH + H+ (R06941, EC 1.1.1.157). Catalysed by 3-hydroxybutyryl-CoA dehydrogenase: FGF80_15890, FGF80_18165.
3-Oxoadipyl-CoA <=> Succinyl-CoA. Succinyl-CoA + Acetyl-CoA <=> CoA + 3-Oxoadipyl-CoA (R00829, EC 2.3.1.16). Catalysed by acetyl-CoA acyltransferase: FGF80_12745, FGF80_15880, FGF80_15955, FGF80_16035.
5-Formyl-5,6,7,8-tetrahydromethanopterin <=> 5,10-Methenyltetrahydromethanopterin. 5,10-Methenyltetrahydromethanopterin + H2O <=> 5-Formyl-5,6,7,8-tetrahydromethanopterin + H+ (R03464, EC 3.5.4.27). Catalysed by methenyltetrahydromethanopterin cyclohydrolase: FGF80_06355.

Name of this pathway: Microbial metabolism in diverse environments - Natrinema pallidum
KEGG pathway npl01120
Class: Pathway map
